A KEGG organism pathway
Organism: Vibrio campbellii ATCC BAA-1116 (Prokaryotes > Bacteria > other Gammaproteobacteria > Vibrio)
Derived from the reference map by orthology, which does not show that the pathway is active here.

Reaction sequence 1
(1) Acetyl-[acyl-carrier protein] + Malonyl-[acyl-carrier protein] => Acetoacetyl-[acp]. Acetyl-[acyl-carrier protein] + Malonyl-[acyl-carrier protein] <=> Acetoacetyl-[acp] + CO2 + Acyl-carrier protein (R04355, EC 2.3.1.179, 2.3.1.41). Catalysed by 3-oxoacyl-[acyl-carrier-protein] synthase I: VIBHAR_03105; 3-oxoacyl-[acyl-carrier-protein] synthase II: VIBHAR_02906.
(2) Acetoacetyl-[acp] => (3R)-3-Hydroxybutanoyl-[acyl-carrier protein]. (3R)-3-Hydroxybutanoyl-[acyl-carrier protein] + NADP+ <=> Acetoacetyl-[acp] + NADPH + H+ (R04533, EC 1.1.1.100). Catalysed by 3-oxoacyl-[acyl-carrier protein] reductase: VIBHAR_02908, VIBHAR_05488, VIBHAR_06461.
(3) (3R)-3-Hydroxybutanoyl-[acyl-carrier protein] => But-2-enoyl-[acyl-carrier protein]. (3R)-3-Hydroxybutanoyl-[acyl-carrier protein] <=> But-2-enoyl-[acyl-carrier protein] + H2O (R04428, EC 4.2.1.59). Catalysed by 3-hydroxyacyl-[acyl-carrier protein] dehydratase / trans-2-decenoyl-[acyl-carrier protein] isomerase: VIBHAR_02332; 3-hydroxyacyl-[acyl-carrier-protein] dehydratase: VIBHAR_03226.
(4) But-2-enoyl-[acyl-carrier protein] => Butyryl-[acp]. Butyryl-[acp] + NAD+ <=> But-2-enoyl-[acyl-carrier protein] + NADH + H+ (R04429, EC 1.3.1.9). Catalysed by enoyl-[acyl-carrier protein] reductase / trans-2-enoyl-CoA reductase (NAD+): VIBHAR_02637, VIBHAR_05803.
(5) Butyryl-[acp] + Malonyl-[acyl-carrier protein] => 3-Oxohexanoyl-[acp]. Butyryl-[acp] + Malonyl-[acyl-carrier protein] <=> 3-Oxohexanoyl-[acp] + CO2 + Acyl-carrier protein (R04952, EC 2.3.1.179, 2.3.1.41). Catalysed by 3-oxoacyl-[acyl-carrier-protein] synthase I: VIBHAR_03105; 3-oxoacyl-[acyl-carrier-protein] synthase II: VIBHAR_02906.
(6) 3-Oxohexanoyl-[acp] => (3R)-3-Hydroxyhexanoyl-[acyl-carrier protein]. (3R)-3-Hydroxyhexanoyl-[acyl-carrier protein] + NADP+ <=> 3-Oxohexanoyl-[acp] + NADPH + H+ (R04953, EC 1.1.1.100). Catalysed by 3-oxoacyl-[acyl-carrier protein] reductase: VIBHAR_02908, VIBHAR_05488, VIBHAR_06461.
(7) (3R)-3-Hydroxyhexanoyl-[acyl-carrier protein] => trans-Hex-2-enoyl-[acp]. (3R)-3-Hydroxyhexanoyl-[acyl-carrier protein] <=> trans-Hex-2-enoyl-[acp] + H2O (R04954, EC 4.2.1.59). Catalysed by 3-hydroxyacyl-[acyl-carrier protein] dehydratase / trans-2-decenoyl-[acyl-carrier protein] isomerase: VIBHAR_02332; 3-hydroxyacyl-[acyl-carrier-protein] dehydratase: VIBHAR_03226.
(8) trans-Hex-2-enoyl-[acp] => Hexanoyl-[acp]. Hexanoyl-[acp] + NAD+ <=> trans-Hex-2-enoyl-[acp] + NADH + H+ (R04955, EC 1.3.1.9). Catalysed by enoyl-[acyl-carrier protein] reductase / trans-2-enoyl-CoA reductase (NAD+): VIBHAR_02637, VIBHAR_05803.
(9) Hexanoyl-[acp] + Malonyl-[acyl-carrier protein] => 3-Oxooctanoyl-[acp]. Hexanoyl-[acp] + Malonyl-[acyl-carrier protein] <=> 3-Oxooctanoyl-[acp] + CO2 + Acyl-carrier protein (R04957, EC 2.3.1.179, 2.3.1.41). Catalysed by 3-oxoacyl-[acyl-carrier-protein] synthase I: VIBHAR_03105; 3-oxoacyl-[acyl-carrier-protein] synthase II: VIBHAR_02906.
(10) 3-Oxooctanoyl-[acp] => (3R)-3-Hydroxyoctanoyl-[acyl-carrier protein]. (3R)-3-Hydroxyoctanoyl-[acyl-carrier protein] + NADP+ <=> 3-Oxooctanoyl-[acp] + NADPH + H+ (R04536, EC 1.1.1.100). Catalysed by 3-oxoacyl-[acyl-carrier protein] reductase: VIBHAR_02908, VIBHAR_05488, VIBHAR_06461.
(11) (3R)-3-Hydroxyoctanoyl-[acyl-carrier protein] => trans-Oct-2-enoyl-[acp]. (3R)-3-Hydroxyoctanoyl-[acyl-carrier protein] <=> trans-Oct-2-enoyl-[acp] + H2O (R04537, EC 4.2.1.59). Catalysed by 3-hydroxyacyl-[acyl-carrier protein] dehydratase / trans-2-decenoyl-[acyl-carrier protein] isomerase: VIBHAR_02332; 3-hydroxyacyl-[acyl-carrier-protein] dehydratase: VIBHAR_03226.
(12) trans-Oct-2-enoyl-[acp] => Octanoyl-[acp]. Octanoyl-[acp] + NAD+ <=> trans-Oct-2-enoyl-[acp] + NADH + H+ (R04958, EC 1.3.1.9). Catalysed by enoyl-[acyl-carrier protein] reductase / trans-2-enoyl-CoA reductase (NAD+): VIBHAR_02637, VIBHAR_05803.
(13) Octanoyl-[acp] + Malonyl-[acyl-carrier protein] => 3-Oxodecanoyl-[acp]. Octanoyl-[acp] + Malonyl-[acyl-carrier protein] <=> 3-Oxodecanoyl-[acp] + CO2 + Acyl-carrier protein (R04960, EC 2.3.1.179, 2.3.1.41). Catalysed by 3-oxoacyl-[acyl-carrier-protein] synthase I: VIBHAR_03105; 3-oxoacyl-[acyl-carrier-protein] synthase II: VIBHAR_02906.
(14) 3-Oxodecanoyl-[acp] => (3R)-3-Hydroxydecanoyl-[acyl-carrier protein]. (3R)-3-Hydroxydecanoyl-[acyl-carrier protein] + NADP+ <=> 3-Oxodecanoyl-[acp] + NADPH (R04534, EC 1.1.1.100). Catalysed by 3-oxoacyl-[acyl-carrier protein] reductase: VIBHAR_02908, VIBHAR_05488, VIBHAR_06461.
(15) (3R)-3-Hydroxydecanoyl-[acyl-carrier protein] => trans-Dec-2-enoyl-[acp]. (3R)-3-Hydroxydecanoyl-[acyl-carrier protein] <=> trans-Dec-2-enoyl-[acp] + H2O (R04535, EC 4.2.1.59). Catalysed by 3-hydroxyacyl-[acyl-carrier protein] dehydratase / trans-2-decenoyl-[acyl-carrier protein] isomerase: VIBHAR_02332; 3-hydroxyacyl-[acyl-carrier-protein] dehydratase: VIBHAR_03226.
(16) trans-Dec-2-enoyl-[acp] => Decanoyl-[acp]. Decanoyl-[acp] + NAD+ <=> trans-Dec-2-enoyl-[acp] + NADH + H+ (R04961, EC 1.3.1.9). Catalysed by enoyl-[acyl-carrier protein] reductase / trans-2-enoyl-CoA reductase (NAD+): VIBHAR_02637, VIBHAR_05803.
(17) Decanoyl-[acp] + Malonyl-[acyl-carrier protein] => 3-Oxododecanoyl-[acp]. Decanoyl-[acp] + Malonyl-[acyl-carrier protein] <=> 3-Oxododecanoyl-[acp] + CO2 + Acyl-carrier protein (R04963, EC 2.3.1.179, 2.3.1.41). Catalysed by 3-oxoacyl-[acyl-carrier-protein] synthase I: VIBHAR_03105; 3-oxoacyl-[acyl-carrier-protein] synthase II: VIBHAR_02906.
(18) 3-Oxododecanoyl-[acp] => (3R)-3-Hydroxydodecanoyl-[acyl-carrier protein]. (3R)-3-Hydroxydodecanoyl-[acyl-carrier protein] + NADP+ <=> 3-Oxododecanoyl-[acp] + NADPH + H+ (R04964, EC 1.1.1.100). Catalysed by 3-oxoacyl-[acyl-carrier protein] reductase: VIBHAR_02908, VIBHAR_05488, VIBHAR_06461.
(19) (3R)-3-Hydroxydodecanoyl-[acyl-carrier protein] => trans-Dodec-2-enoyl-[acp]. (3R)-3-Hydroxydodecanoyl-[acyl-carrier protein] <=> trans-Dodec-2-enoyl-[acp] + H2O (R04965, EC 4.2.1.59). Catalysed by 3-hydroxyacyl-[acyl-carrier protein] dehydratase / trans-2-decenoyl-[acyl-carrier protein] isomerase: VIBHAR_02332; 3-hydroxyacyl-[acyl-carrier-protein] dehydratase: VIBHAR_03226.
(20) trans-Dodec-2-enoyl-[acp] => Dodecanoyl-[acyl-carrier protein]. Dodecanoyl-[acyl-carrier protein] + NAD+ <=> trans-Dodec-2-enoyl-[acp] + NADH + H+ (R04724, EC 1.3.1.9). Catalysed by enoyl-[acyl-carrier protein] reductase / trans-2-enoyl-CoA reductase (NAD+): VIBHAR_02637, VIBHAR_05803.
(21) Dodecanoyl-[acyl-carrier protein] + Malonyl-[acyl-carrier protein] => 3-Oxotetradecanoyl-[acp]. Dodecanoyl-[acyl-carrier protein] + Malonyl-[acyl-carrier protein] <=> 3-Oxotetradecanoyl-[acp] + CO2 + Acyl-carrier protein (R04726, EC 2.3.1.179, 2.3.1.41). Catalysed by 3-oxoacyl-[acyl-carrier-protein] synthase I: VIBHAR_03105; 3-oxoacyl-[acyl-carrier-protein] synthase II: VIBHAR_02906.
(22) 3-Oxotetradecanoyl-[acp] => (3R)-3-Hydroxytetradecanoyl-[acyl-carrier protein]. (3R)-3-Hydroxytetradecanoyl-[acyl-carrier protein] + NADP+ <=> 3-Oxotetradecanoyl-[acp] + NADPH + H+ (R04566, EC 1.1.1.100). Catalysed by 3-oxoacyl-[acyl-carrier protein] reductase: VIBHAR_02908, VIBHAR_05488, VIBHAR_06461.
(23) (3R)-3-Hydroxytetradecanoyl-[acyl-carrier protein] => trans-Tetradec-2-enoyl-[acp]. (3R)-3-Hydroxytetradecanoyl-[acyl-carrier protein] <=> trans-Tetradec-2-enoyl-[acp] + H2O (R04568, EC 4.2.1.59). Catalysed by 3-hydroxyacyl-[acyl-carrier protein] dehydratase / trans-2-decenoyl-[acyl-carrier protein] isomerase: VIBHAR_02332; 3-hydroxyacyl-[acyl-carrier-protein] dehydratase: VIBHAR_03226.
(24) trans-Tetradec-2-enoyl-[acp] => Tetradecanoyl-[acp]. Tetradecanoyl-[acp] + NAD+ <=> trans-Tetradec-2-enoyl-[acp] + NADH + H+ (R04966, EC 1.3.1.9). Catalysed by enoyl-[acyl-carrier protein] reductase / trans-2-enoyl-CoA reductase (NAD+): VIBHAR_02637, VIBHAR_05803.
(25) Tetradecanoyl-[acp] + Malonyl-[acyl-carrier protein] => 3-Oxohexadecanoyl-[acp]. Tetradecanoyl-[acp] + Malonyl-[acyl-carrier protein] <=> 3-Oxohexadecanoyl-[acp] + CO2 + Acyl-carrier protein (R04968, EC 2.3.1.179, 2.3.1.41). Catalysed by 3-oxoacyl-[acyl-carrier-protein] synthase I: VIBHAR_03105; 3-oxoacyl-[acyl-carrier-protein] synthase II: VIBHAR_02906.
(26) 3-Oxohexadecanoyl-[acp] => (3R)-3-Hydroxypalmitoyl-[acyl-carrier protein]. (3R)-3-Hydroxypalmitoyl-[acyl-carrier protein] + NADP+ <=> 3-Oxohexadecanoyl-[acp] + NADPH + H+ (R04543, EC 1.1.1.100). Catalysed by 3-oxoacyl-[acyl-carrier protein] reductase: VIBHAR_02908, VIBHAR_05488, VIBHAR_06461.
(27) (3R)-3-Hydroxypalmitoyl-[acyl-carrier protein] => trans-Hexadec-2-enoyl-[acp]. (3R)-3-Hydroxypalmitoyl-[acyl-carrier protein] <=> trans-Hexadec-2-enoyl-[acp] + H2O (R04544, EC 4.2.1.59). Catalysed by 3-hydroxyacyl-[acyl-carrier protein] dehydratase / trans-2-decenoyl-[acyl-carrier protein] isomerase: VIBHAR_02332; 3-hydroxyacyl-[acyl-carrier-protein] dehydratase: VIBHAR_03226.
(28) trans-Hexadec-2-enoyl-[acp] => Hexadecanoyl-[acp]. Hexadecanoyl-[acp] + NAD+ <=> trans-Hexadec-2-enoyl-[acp] + NADH + H+ (R04969, EC 1.3.1.9). Catalysed by enoyl-[acyl-carrier protein] reductase / trans-2-enoyl-CoA reductase (NAD+): VIBHAR_02637, VIBHAR_05803.

Reaction sequence 2 (genes listed for only part of it)
(1) Palmitoyl-CoA => trans-Hexadec-2-enoyl-CoA. Palmitoyl-CoA + FAD <=> trans-Hexadec-2-enoyl-CoA + FADH2 (R01279, EC 1.3.99.-). Catalysed by acyl-CoA dehydrogenase: VIBHAR_02638, VIBHAR_03204.
(2) trans-Hexadec-2-enoyl-CoA <=> (S)-3-Hydroxyhexadecanoyl-CoA. (S)-3-Hydroxyhexadecanoyl-CoA <=> trans-Hexadec-2-enoyl-CoA + H2O (R04738, EC 4.2.1.17). Catalysed by 3-hydroxyacyl-CoA dehydrogenase / enoyl-CoA hydratase / 3-hydroxybutyryl-CoA epimerase: VIBHAR_03120; 3-hydroxyacyl-CoA dehydrogenase / enoyl-CoA hydratase / 3-hydroxybutyryl-CoA epimerase / enoyl-CoA isomerase: VIBHAR_00460.
(3) (S)-3-Hydroxyhexadecanoyl-CoA <=> 3-Oxopalmitoyl-CoA. (S)-3-Hydroxyhexadecanoyl-CoA + NAD+ <=> 3-Oxopalmitoyl-CoA + NADH + H+ (R04737, EC 1.1.1.35). Catalysed by 3-hydroxyacyl-CoA dehydrogenase / enoyl-CoA hydratase / 3-hydroxybutyryl-CoA epimerase: VIBHAR_03120; 3-hydroxyacyl-CoA dehydrogenase / enoyl-CoA hydratase / 3-hydroxybutyryl-CoA epimerase / enoyl-CoA isomerase: VIBHAR_00460.
(4) 3-Oxopalmitoyl-CoA <=> Tetradecanoyl-CoA + Acetyl-CoA. Tetradecanoyl-CoA + Acetyl-CoA <=> CoA + 3-Oxopalmitoyl-CoA (R03991, EC 2.3.1.16). Catalysed by acetyl-CoA acyltransferase: VIBHAR_00459, VIBHAR_03121.
(5) Tetradecanoyl-CoA => trans-Tetradec-2-enoyl-CoA. Tetradecanoyl-CoA + FAD <=> trans-Tetradec-2-enoyl-CoA + FADH2 (R03990, EC 1.3.99.-). Catalysed by acyl-CoA dehydrogenase: VIBHAR_02638, VIBHAR_03204.
(6) trans-Tetradec-2-enoyl-CoA <=> (S)-3-Hydroxytetradecanoyl-CoA. (S)-3-Hydroxytetradecanoyl-CoA <=> trans-Tetradec-2-enoyl-CoA + H2O (R04740, EC 4.2.1.17). Catalysed by 3-hydroxyacyl-CoA dehydrogenase / enoyl-CoA hydratase / 3-hydroxybutyryl-CoA epimerase: VIBHAR_03120; 3-hydroxyacyl-CoA dehydrogenase / enoyl-CoA hydratase / 3-hydroxybutyryl-CoA epimerase / enoyl-CoA isomerase: VIBHAR_00460.
(7) (S)-3-Hydroxytetradecanoyl-CoA <=> 3-Oxotetradecanoyl-CoA. (S)-3-Hydroxytetradecanoyl-CoA + NAD+ <=> 3-Oxotetradecanoyl-CoA + NADH (R04739, EC 1.1.1.35). Catalysed by 3-hydroxyacyl-CoA dehydrogenase / enoyl-CoA hydratase / 3-hydroxybutyryl-CoA epimerase: VIBHAR_03120; 3-hydroxyacyl-CoA dehydrogenase / enoyl-CoA hydratase / 3-hydroxybutyryl-CoA epimerase / enoyl-CoA isomerase: VIBHAR_00460.
(8) 3-Oxotetradecanoyl-CoA <=> Lauroyl-CoA + Acetyl-CoA. Lauroyl-CoA + Acetyl-CoA <=> CoA + 3-Oxotetradecanoyl-CoA (R03858, EC 2.3.1.16). Catalysed by acetyl-CoA acyltransferase: VIBHAR_00459, VIBHAR_03121.
(9) Lauroyl-CoA => 2-trans-Dodecenoyl-CoA. Lauroyl-CoA + FAD <=> 2-trans-Dodecenoyl-CoA + FADH2 (R03857, EC 1.3.99.-). Catalysed by acyl-CoA dehydrogenase: VIBHAR_02638, VIBHAR_03204.
(10) 2-trans-Dodecenoyl-CoA <=> (S)-3-Hydroxydodecanoyl-CoA. (S)-3-Hydroxydodecanoyl-CoA <=> 2-trans-Dodecenoyl-CoA + H2O (R04170, EC 4.2.1.17). Catalysed by 3-hydroxyacyl-CoA dehydrogenase / enoyl-CoA hydratase / 3-hydroxybutyryl-CoA epimerase: VIBHAR_03120; 3-hydroxyacyl-CoA dehydrogenase / enoyl-CoA hydratase / 3-hydroxybutyryl-CoA epimerase / enoyl-CoA isomerase: VIBHAR_00460.
(11) (S)-3-Hydroxydodecanoyl-CoA <=> 3-Oxododecanoyl-CoA. (S)-3-Hydroxydodecanoyl-CoA + NAD+ <=> 3-Oxododecanoyl-CoA + NADH + H+ (R04741, EC 1.1.1.35). Catalysed by 3-hydroxyacyl-CoA dehydrogenase / enoyl-CoA hydratase / 3-hydroxybutyryl-CoA epimerase: VIBHAR_03120; 3-hydroxyacyl-CoA dehydrogenase / enoyl-CoA hydratase / 3-hydroxybutyryl-CoA epimerase / enoyl-CoA isomerase: VIBHAR_00460.
(12) 3-Oxododecanoyl-CoA <=> Decanoyl-CoA + Acetyl-CoA. Decanoyl-CoA + Acetyl-CoA <=> CoA + 3-Oxododecanoyl-CoA (R04742, EC 2.3.1.16). Catalysed by acetyl-CoA acyltransferase: VIBHAR_00459, VIBHAR_03121.
(13) Decanoyl-CoA => trans-Dec-2-enoyl-CoA. Decanoyl-CoA + FAD <=> trans-Dec-2-enoyl-CoA + FADH2 (R04754, EC 1.3.99.-). Catalysed by acyl-CoA dehydrogenase: VIBHAR_02638, VIBHAR_03204.
(14) trans-Dec-2-enoyl-CoA <=> (S)-Hydroxydecanoyl-CoA. (S)-Hydroxydecanoyl-CoA <=> trans-Dec-2-enoyl-CoA + H2O (R04744, EC 4.2.1.17). Catalysed by 3-hydroxyacyl-CoA dehydrogenase / enoyl-CoA hydratase / 3-hydroxybutyryl-CoA epimerase: VIBHAR_03120; 3-hydroxyacyl-CoA dehydrogenase / enoyl-CoA hydratase / 3-hydroxybutyryl-CoA epimerase / enoyl-CoA isomerase: VIBHAR_00460.
(15) (S)-Hydroxydecanoyl-CoA <=> 3-Oxodecanoyl-CoA. Reaction R04743. No gene is listed for this step.
(16) 3-Oxodecanoyl-CoA <=> Octanoyl-CoA + Acetyl-CoA. Octanoyl-CoA + Acetyl-CoA <=> CoA + 3-Oxodecanoyl-CoA (R03778, EC 2.3.1.16). Catalysed by acetyl-CoA acyltransferase: VIBHAR_00459, VIBHAR_03121.
(17) Octanoyl-CoA => trans-Oct-2-enoyl-CoA. Octanoyl-CoA + FAD <=> trans-Oct-2-enoyl-CoA + FADH2 (R03777, EC 1.3.99.-). Catalysed by acyl-CoA dehydrogenase: VIBHAR_02638, VIBHAR_03204.
(18) trans-Oct-2-enoyl-CoA <=> (S)-3-Hydroxyoctanoyl-CoA. (S)-3-Hydroxyoctanoyl-CoA <=> trans-Oct-2-enoyl-CoA + H2O (R04746, EC 4.2.1.17). Catalysed by 3-hydroxyacyl-CoA dehydrogenase / enoyl-CoA hydratase / 3-hydroxybutyryl-CoA epimerase: VIBHAR_03120; 3-hydroxyacyl-CoA dehydrogenase / enoyl-CoA hydratase / 3-hydroxybutyryl-CoA epimerase / enoyl-CoA isomerase: VIBHAR_00460.
(19) (S)-3-Hydroxyoctanoyl-CoA <=> 3-Oxooctanoyl-CoA. (S)-3-Hydroxyoctanoyl-CoA + NAD+ <=> 3-Oxooctanoyl-CoA + NADH + H+ (R04745, EC 1.1.1.35). Catalysed by 3-hydroxyacyl-CoA dehydrogenase / enoyl-CoA hydratase / 3-hydroxybutyryl-CoA epimerase: VIBHAR_03120; 3-hydroxyacyl-CoA dehydrogenase / enoyl-CoA hydratase / 3-hydroxybutyryl-CoA epimerase / enoyl-CoA isomerase: VIBHAR_00460.
(20) 3-Oxooctanoyl-CoA <=> Hexanoyl-CoA + Acetyl-CoA. Hexanoyl-CoA + Acetyl-CoA <=> CoA + 3-Oxooctanoyl-CoA (R04747, EC 2.3.1.16). Catalysed by acetyl-CoA acyltransferase: VIBHAR_00459, VIBHAR_03121.
(21) Hexanoyl-CoA => trans-Hex-2-enoyl-CoA. Hexanoyl-CoA + FAD <=> trans-Hex-2-enoyl-CoA + FADH2 (R04751, EC 1.3.99.-). Catalysed by acyl-CoA dehydrogenase: VIBHAR_02638, VIBHAR_03204.
(22) trans-Hex-2-enoyl-CoA <=> (S)-Hydroxyhexanoyl-CoA. (S)-Hydroxyhexanoyl-CoA <=> trans-Hex-2-enoyl-CoA + H2O (R04749, EC 4.2.1.17). Catalysed by 3-hydroxyacyl-CoA dehydrogenase / enoyl-CoA hydratase / 3-hydroxybutyryl-CoA epimerase: VIBHAR_03120; 3-hydroxyacyl-CoA dehydrogenase / enoyl-CoA hydratase / 3-hydroxybutyryl-CoA epimerase / enoyl-CoA isomerase: VIBHAR_00460.
(23) (S)-Hydroxyhexanoyl-CoA <=> 3-Oxohexanoyl-CoA. (S)-Hydroxyhexanoyl-CoA + NAD+ <=> 3-Oxohexanoyl-CoA + NADH + H+ (R04748, EC 1.1.1.35). Catalysed by 3-hydroxyacyl-CoA dehydrogenase / enoyl-CoA hydratase / 3-hydroxybutyryl-CoA epimerase: VIBHAR_03120; 3-hydroxyacyl-CoA dehydrogenase / enoyl-CoA hydratase / 3-hydroxybutyryl-CoA epimerase / enoyl-CoA isomerase: VIBHAR_00460.
(24) 3-Oxohexanoyl-CoA <=> Butanoyl-CoA + Acetyl-CoA. Acetyl-CoA + Butanoyl-CoA <=> CoA + 3-Oxohexanoyl-CoA (R01177, EC 2.3.1.16, 2.3.1.9). Catalysed by acetyl-CoA C-acetyltransferase: VIBHAR_01631, VIBHAR_05366, VIBHAR_05482; acetyl-CoA acyltransferase: VIBHAR_00459, VIBHAR_03121.
(25) Butanoyl-CoA <=> Crotonoyl-CoA. Butanoyl-CoA + FAD <=> FADH2 + Crotonoyl-CoA (R01175, EC 1.3.99.-). Catalysed by acyl-CoA dehydrogenase: VIBHAR_02638, VIBHAR_03204.
(26) Crotonoyl-CoA <=> (S)-3-Hydroxybutanoyl-CoA. (S)-3-Hydroxybutanoyl-CoA <=> Crotonoyl-CoA + H2O (R03026, EC 4.2.1.17). Catalysed by 3-hydroxyacyl-CoA dehydrogenase / enoyl-CoA hydratase / 3-hydroxybutyryl-CoA epimerase: VIBHAR_03120; 3-hydroxyacyl-CoA dehydrogenase / enoyl-CoA hydratase / 3-hydroxybutyryl-CoA epimerase / enoyl-CoA isomerase: VIBHAR_00460.
(27) (S)-3-Hydroxybutanoyl-CoA <=> Acetoacetyl-CoA. (S)-3-Hydroxybutanoyl-CoA + NAD+ <=> Acetoacetyl-CoA + NADH + H+ (R01975, EC 1.1.1.35). Catalysed by 3-hydroxyacyl-CoA dehydrogenase / enoyl-CoA hydratase / 3-hydroxybutyryl-CoA epimerase: VIBHAR_03120; 3-hydroxyacyl-CoA dehydrogenase / enoyl-CoA hydratase / 3-hydroxybutyryl-CoA epimerase / enoyl-CoA isomerase: VIBHAR_00460.
(28) Acetoacetyl-CoA <=> Acetyl-CoA. 2 Acetyl-CoA <=> CoA + Acetoacetyl-CoA (R00238, EC 2.3.1.16, 2.3.1.9). Catalysed by acetyl-CoA C-acetyltransferase: VIBHAR_01631, VIBHAR_05366, VIBHAR_05482; acetyl-CoA acyltransferase: VIBHAR_00459, VIBHAR_03121.

Reaction sequence 3 (genes listed for only part of it)
(1) Acetyl-CoA => Malonyl-CoA. ATP + Acetyl-CoA + HCO3- <=> ADP + Orthophosphate + Malonyl-CoA (R00742, EC 6.4.1.2). Catalysed by acetyl-CoA carboxylase, biotin carboxylase subunit: VIBHAR_00172; acetyl-CoA carboxylase carboxyl transferase subunit alpha: VIBHAR_03221; acetyl-CoA carboxylase carboxyl transferase subunit beta: VIBHAR_03100, VIBHAR_06018; acetyl-CoA carboxylase biotin carboxyl carrier protein: VIBHAR_00171.
(2) Malonyl-CoA => Malonyl-[acyl-carrier protein]. Malonyl-CoA + Acyl-carrier protein <=> CoA + Malonyl-[acyl-carrier protein] (R01626, EC 2.3.1.39). Catalysed by [acyl-carrier-protein] S-malonyltransferase: VIBHAR_02909.
(3) From the substrate of step 1: Acetyl-CoA => Acetyl-[acyl-carrier protein]. Reaction R01624. No gene is listed for this step.
(4) Acetyl-[acyl-carrier protein] + Malonyl-[acyl-carrier protein] => Acetoacetyl-[acp]. Reaction R04355 (VIBHAR_03105, VIBHAR_02906), as in step 1 of reaction sequence 1.
  Alternative to steps 3-4: Acetyl-CoA + Malonyl-[acyl-carrier protein] => Acetoacetyl-[acp]. Acetyl-CoA + Malonyl-[acyl-carrier protein] <=> Acetoacetyl-[acp] + CoA + CO2 (R10707, EC 2.3.1.180). Catalysed by 3-oxoacyl-[acyl-carrier-protein] synthase III: VIBHAR_00675, VIBHAR_02910, VIBHAR_05699.

Further reactions
  Hexadecanoic acid => Palmitoyl-CoA. ATP + Hexadecanoic acid + CoA <=> AMP + Palmitoyl-CoA + Diphosphate (R01280, EC 6.2.1.3). Catalysed by long-chain-fatty-acid---CoA ligase: VIBHAR_00824, VIBHAR_01379, VIBHAR_03363.
  Hexadecanoyl-[acp] => 3-Oxostearoyl-[acp]. Hexadecanoyl-[acp] + Malonyl-[acyl-carrier protein] <=> 3-Oxostearoyl-[acp] + Acyl-carrier protein + CO2 (R07762, EC 2.3.1.179, 2.3.1.41). Catalysed by 3-oxoacyl-[acyl-carrier-protein] synthase I: VIBHAR_03105; 3-oxoacyl-[acyl-carrier-protein] synthase II: VIBHAR_02906.
  3-Oxostearoyl-[acp] => (3R)-3-Hydroxyoctadecanoyl-[acyl-carrier protein]. 3-Oxostearoyl-[acp] + NADPH + H+ <=> (3R)-3-Hydroxyoctadecanoyl-[acyl-carrier protein] + NADP+ (R07763, EC 1.1.1.100). Catalysed by 3-oxoacyl-[acyl-carrier protein] reductase: VIBHAR_02908, VIBHAR_05488, VIBHAR_06461.
  (3R)-3-Hydroxyoctadecanoyl-[acyl-carrier protein] => (2E)-Octadecenoyl-[acp]. (3R)-3-Hydroxyoctadecanoyl-[acyl-carrier protein] <=> (2E)-Octadecenoyl-[acp] + H2O (R07764, EC 2.3.1.-, 4.2.1.-). Catalysed by 3-hydroxyacyl-[acyl-carrier-protein] dehydratase: VIBHAR_03226.
  Links Stearoyl-CoA and Oleoyl-CoA. Stearoyl-CoA + 2 Ferrocytochrome b5 + Oxygen + 2 H+ <=> Oleoyl-CoA + 2 Ferricytochrome b5 + 2 H2O (R02222, EC 1.14.19.1). Catalysed by stearoyl-CoA desaturase (Delta-9 desaturase): VIBHAR_06094.

The pathway described above: Fatty acid metabolism - Vibrio campbellii ATCC BAA-1116
KEGG pathway vha01212
Class: Pathway map

Modules complete in this genome
  beta-Oxidation, acyl-CoA synthesis (M00086)
  Fatty acid biosynthesis, initiation (M00082)
  Fatty acid biosynthesis, elongation (M00083)
  beta-Oxidation (M00087)
